One subsystem of Treponema pallidum subsp. pallidum str. Nichols SEED model (ModelSEED/ProjectNotebooks), a genome-scale metabolic model of Treponema pallidum subsp. pallidum str. Nichols: 6 reactions and 5 genes.

1. Nicotinate D-ribonucleotide:pyrophosphate phosphoribosyltransferase, EC 2.4.2.11
   PPi + Nicotinate ribonucleotide <-> H+ + PRPP + Niacin  (cytosol)
   Genes: peg.625

2. ATP:NAD+ 2'-phosphotransferase, EC 2.7.1.23
   ATP + NAD <-> NADP + ADP  (cytosol)
   Genes: peg.440

3. ATP:nicotinamide-nucleotide adenylyltransferase, EC 2.7.7.1
   ATP + Nicotinate ribonucleotide <-> PPi + Deamido-NAD  (cytosol)
   Genes: peg.737

4. Deamino-NAD+:ammonia ligase (AMP-forming), EC 6.3.1.5
   ATP + NH3 + Deamido-NAD -> NAD + PPi + AMP  (cytosol)
   Genes: peg.776

5. Deamido-NAD+:L-glutamine amido-ligase (AMP-forming), EC 6.3.5.1
   H2O + ATP + L-Glutamine + Deamido-NAD -> NAD + PPi + AMP + L-Glutamate  (cytosol)
   Genes: peg.776

6. Nicotinamide amidohydrolase, EC 3.5.1.19
   H2O + Nicotinamide -> NH3 + Niacin  (cytosol)
   Genes: peg.692

Genes: peg.625, peg.776, peg.440, peg.737, peg.692

Subsystem: NAD and NADP cofactor biosynthesis global